One subsystem of 34062.31 (emmamglass/Bacterial_Pathogens_GENRE_Database), a genome-scale metabolic model of Faucicola osloensis: 9 reactions and 11 genes.
The model file names no subsystems; reactions are grouped by the subsystem or pathway that their identifiers have in BiGG, VMH, KEGG or MetaCyc, so a group may be only a fragment of its pathway.
Identifiers like bacq:DOE78_20220 are KEGG genes, often of other species, which seem to stand in for this genome's matching genes.

- H2O → beta-D-Xylose in the cytosol. D-xylose xylohydrolase (EC 3.2.1.37), encoded by bacq:DOE78_20220 or byl:A4V09_02040.
- UDP → UDP-glucose in the cytosol. UDP-glucose:glycogen 4-alpha-D-glucosyltransferase (EC 2.4.1.11, 2.4.1.12, 2.4.1.168), encoded by cpas:Clopa_3223 or bmq:BMQ_pBM60015 or hta:BVU17_16080 or say:TPY_1410.
- UDP-glucose + 6-O-phosphonato-alpha-D-glucopyranose ⇌ UDP + Trehalose 6-phosphate in the cytosol. Udpglucose:D-Glucose-6-Phosphate 1-Alpha-D-Glucosyltransferase, Nucleus (EC 2.4.1.15), encoded by mos:AXE82_10790.
- Trehalose 6-phosphate + H2O ⇌ TRHL + Phosphate in the cytosol. R06228 (EC 3.1.3.12), encoded by mos:AXE82_10795.
- H2O + Trehalose 6-phosphate ⇌ ALPHA-D-GLUCOSE + 6-O-phosphonato-alpha-D-glucopyranose in the cytosol. Alpha,Alpha-Trehalose-6-Phosphate Phosphoglucohydrolase (EC 3.2.1.122), encoded by elp:P12B_c3817.
- maltose-6-phosphate + H2O ⇌ ALPHA-D-GLUCOSE + 6-O-phosphonato-alpha-D-glucopyranose in the cytosol. Maltose-6'-phosphate 6-phosphoglucohydrolase (EC 3.2.1.122), encoded by elp:P12B_c3817.
- Starch + H2O ⇌ Amylose + ALPHA-D-GLUCOSE in the cytosol. Dextrin 6-Alpha-D-Glucanohydrolase, no gene assigned.
- 6-Phosphosucrose + H2O → Sucrose + Phosphate in the cytosol. Sucrose-Phosphatase (EC 3.1.3.24), encoded by nhl:Nhal_2558.
- UDPglucuronate ⇌ UDPgalacturonate in the cytosol. UDP glucuronic epimerase (EC 5.1.3.6), encoded by deo:CAY53_10930.

Subsystem: Starch and sucrose metabolism